Pathway: Metabolic pathways - Halobaculum rubrum (part 5 of 5)
KEGG pathway hrm01100
Organism: Halobaculum rubrum (Prokaryotes > Archaea > Methanobacteriota > Halobaculum)
Derived from the reference map by orthology, which does not show that the pathway is active here.

Further reactions:
- D-Fructose 1-phosphate <=> Glycerone phosphate. D-Fructose 1-phosphate <=> Glycerone phosphate + D-Glyceraldehyde (R02568, EC 4.1.2.13). Catalysed by fructose-bisphosphate aldolase, class I: K6T25_11910; fructose-bisphosphate aldolase / 2-amino-3,7-dideoxy-D-threo-hept-6-ulosonate synthase: K6T25_02715.
- beta-D-Glucose <=> beta-D-Glucose 6-phosphate. ATP + beta-D-Glucose <=> ADP + beta-D-Glucose 6-phosphate (R01600, EC 2.7.1.2). Catalysed by glucokinase: K6T25_04320.
- CMP <=> Cytidine. CMP + H2O <=> Cytidine + Orthophosphate (R00511, EC 3.1.3.5). Catalysed by 5'/3'-nucleotidase: K6T25_07085, surE.
- Cytidine <=> Uridine. Cytidine + H2O <=> Uridine + Ammonia (R01878, EC 3.5.4.5). Catalysed by cytidine deaminase: cdd (K6T25_13905).
- CMP <=> Cytidine. ATP + Cytidine <=> ADP + CMP (R00513, EC 2.7.1.48). Catalysed by uridine kinase: udk (K6T25_14475).
- CMP <=> Cytidine. UTP + Cytidine <=> UDP + CMP (R00516). Catalysed by uridine kinase: udk.
- CMP <=> Cytidine. GTP + Cytidine <=> GDP + CMP (R00517, EC 2.7.1.48). Catalysed by uridine kinase: udk.
- CMP <=> Cytidine. dATP + Cytidine <=> dADP + CMP (R01548). Catalysed by uridine kinase: udk.
- CMP <=> Cytidine. dGTP + Cytidine <=> dGDP + CMP (R02091). Catalysed by uridine kinase: udk.
- CMP <=> Cytidine. dCTP + Cytidine <=> dCDP + CMP (R02371). Catalysed by uridine kinase: udk.
- CMP <=> Cytidine. dUTP + Cytidine <=> dUDP + CMP (R02372). Catalysed by uridine kinase: udk.
- CDP <=> CMP. ATP + CMP <=> ADP + CDP (R00512, EC 2.7.4.25). Catalysed by CMP/dCMP kinase: K6T25_09375.
- dCTP <=> dUTP. dCTP + H2O <=> dUTP + Ammonia (R02325, EC 3.5.4.13). Catalysed by dCTP deaminase: dcd (K6T25_05090).
- dUDP <=> dUMP. ATP + dUMP <=> ADP + dUDP (R02098, EC 2.7.4.9). Catalysed by dTMP kinase: tmk.
- (S)-5-Amino-3-oxohexanoic acid <=> L-3-Aminobutyryl-CoA. (S)-5-Amino-3-oxohexanoic acid + Acetyl-CoA <=> L-3-Aminobutyryl-CoA + Acetoacetate (R10564, EC 2.3.1.247). Catalysed by 3-keto-5-aminohexanoate cleavage enzyme: K6T25_00175.
- L-Serine <=> 5,10-Methylenetetrahydromethanopterin. L-Serine + 5,6,7,8-Tetrahydromethanopterin <=> 5,10-Methylenetetrahydromethanopterin + Glycine + H2O (R09099, EC 2.1.2.1). Catalysed by glycine hydroxymethyltransferase: K6T25_14820.
- Heme <=> Heme O. Heme + H2O + trans,trans-Farnesyl diphosphate <=> Heme O + Diphosphate (R07411, EC 2.5.1.141). Catalysed by heme o synthase: cyoE (K6T25_09755).
- Heme O <=> Heme A. Heme O + H2O + 2 Acceptor <=> Heme A + 2 Reduced acceptor (R07412, EC 1.17.99.9). Catalysed by heme a synthase: K6T25_01085.
- alpha-D-Ribose 1-phosphate <=> D-Ribose 5-phosphate (R01057, EC 5.4.2.2, 5.4.2.7). Catalysed by phosphomannomutase / phosphoglucomutase: glmM; phosphopentomutase: K6T25_10295.
- UMP <=> Uridine. UMP + H2O <=> Uridine + Orthophosphate (R00963, EC 3.1.3.5). Catalysed by 5'/3'-nucleotidase: K6T25_07085, surE.
- UMP <=> Uracil. UMP + Diphosphate <=> Uracil + 5-Phospho-alpha-D-ribose 1-diphosphate (R00966, EC 2.4.2.9). Catalysed by uracil phosphoribosyltransferase: upp (K6T25_06595).
- UMP <=> Uridine. UTP + Uridine <=> UDP + UMP (R00967). Catalysed by uridine kinase: udk.
- UMP <=> Uridine. GTP + Uridine <=> GDP + UMP (R00968, EC 2.7.1.48). Catalysed by uridine kinase: udk.
- UMP <=> Uridine. ITP + Uridine <=> IDP + UMP (R00970). Catalysed by uridine kinase: udk.
- UMP <=> Uridine. dGTP + Uridine <=> dGDP + UMP (R01880). Catalysed by uridine kinase: udk.
- UMP <=> Uridine. dTTP + Uridine <=> dTDP + UMP (R02097). Catalysed by uridine kinase: udk.
- UMP <=> Uridine. dCTP + Uridine <=> dCDP + UMP (R02327). Catalysed by uridine kinase: udk.
- UMP <=> Uridine. dUTP + Uridine <=> dUDP + UMP (R02332). Catalysed by uridine kinase: udk.
- Riboflavin <=> FMN. CTP + Riboflavin <=> CDP + FMN (R08574, EC 2.7.1.161). Catalysed by riboflavin kinase, archaea type: K6T25_03400.
- Thiamin diphosphate <=> Thiamin triphosphate. Thiamin diphosphate + ADP <=> Thiamin triphosphate + AMP (R11319, EC 2.7.4.3). Catalysed by adenylate kinase: K6T25_02485.
- Inositol 1-phosphate <=> myo-Inositol. Inositol 1-phosphate + H2O <=> myo-Inositol + Orthophosphate (R01185, EC 3.1.3.25). Catalysed by myo-inositol-1(or 4)-monophosphatase: K6T25_00210, K6T25_09825, K6T25_10910.
- Triacylated phosphatidyl-myo-inositol monomannoside <=> Triacylated phosphatidyl-myo-inositol dimannoside. GDP-D-mannose + Triacylated phosphatidyl-myo-inositol monomannoside <=> GDP + Triacylated phosphatidyl-myo-inositol dimannoside (R12041, EC 2.4.1.346). Catalysed by phosphatidyl-myo-inositol dimannoside synthase: K6T25_01970.
- Phosphatidyl-myo-inositol monomannoside <=> Phosphatidyl-myo-inositol dimannoside. GDP-D-mannose + Phosphatidyl-myo-inositol monomannoside <=> GDP + Phosphatidyl-myo-inositol dimannoside (R12040, EC 2.4.1.346). Catalysed by phosphatidyl-myo-inositol dimannoside synthase: K6T25_01970.
- Sucrose <=> D-Glucose + D-Fructose. Sucrose + H2O <=> D-Fructose + D-Glucose (R00801, EC 3.2.1.26). Catalysed by beta-fructofuranosidase: K6T25_08280.
- D-Glucose <=> Sucrose. D-Glucose + Levan <=> Sucrose + Levan (R05140, EC 2.4.1.10). Catalysed by levansucrase: K6T25_08275.
- D-Glucuronolactone <=> D-Glucarate. D-Glucuronolactone + NAD+ + 2 H2O <=> D-Glucarate + NADH + H+ (R02957, EC 1.2.1.3). Catalysed by aldehyde dehydrogenase (NAD+): K6T25_05835.
- Adenosyl cobyrinate hexaamide <=> Adenosyl cobinamide. Adenosyl cobyrinate hexaamide + (R)-1-Aminopropan-2-ol <=> Adenosyl cobinamide + H2O (R05226, EC 3.5.1.90). Catalysed by adenosylcobinamide hydrolase: K6T25_05350.
- Indole-3-acetaldehyde <=> Indole-3-acetate. Indole-3-acetaldehyde + NAD+ + H2O <=> Indole-3-acetate + NADH + H+ (R02678, EC 1.2.1.3). Catalysed by aldehyde dehydrogenase (NAD+): K6T25_05835.
- (Indol-3-yl)acetamide <=> Indole-3-acetate. (Indol-3-yl)acetamide + H2O <=> Indole-3-acetate + Ammonia (R03096, EC 3.5.1.4). Catalysed by amidase: K6T25_12685, K6T25_13220.
- (Indol-3-yl)acetamide <=> 3-Indoleacetonitrile. (Indol-3-yl)acetamide <=> 3-Indoleacetonitrile + H2O (R04020, EC 4.2.1.84). Catalysed by nitrile hydratase subunit alpha: nthA (K6T25_09865); nitrile hydratase subunit beta: nthB (K6T25_09870).
- L-Formylkynurenine <=> Formylanthranilate. L-Formylkynurenine + H2O <=> Formylanthranilate + L-Alanine (R03936, EC 3.7.1.3). Catalysed by kynureninase: K6T25_11110.
- Anthranilate <=> L-Kynurenine. L-Kynurenine + H2O <=> Anthranilate + L-Alanine (R00987, EC 3.7.1.3). Catalysed by kynureninase: K6T25_11110.
- 3-Hydroxyanthranilate <=> Cinnavalininate. 2 3-Hydroxyanthranilate + 4 Oxygen <=> Cinnavalininate + 2 Superoxide + 2 Hydrogen peroxide + 2 H+ (R02670, EC 1.11.1.21). Catalysed by catalase-peroxidase: katG.
- Nicotinate D-ribonucleotide <=> Nicotinate. Nicotinate D-ribonucleotide + Diphosphate + ADP + Orthophosphate <=> Nicotinate + 5-Phospho-alpha-D-ribose 1-diphosphate + ATP + H2O + H+ (R01724, EC 6.3.4.21). Catalysed by nicotinate phosphoribosyltransferase: K6T25_07830.
- Nicotinate D-ribonucleotide <=> Nicotinate D-ribonucleoside. Nicotinate D-ribonucleotide + H2O <=> Nicotinate D-ribonucleoside + Orthophosphate (R03346, EC 3.1.3.5). Catalysed by 5'/3'-nucleotidase: K6T25_07085, surE.
- NAD+ <=> NADP+. ATP + NAD+ <=> ADP + NADP+ (R00104, EC 2.7.1.23). Catalysed by NAD+ kinase: K6T25_02805, K6T25_03765.
- dGDP <=> dGTP. dGTP + Pyruvate <=> dGDP + Phosphoenolpyruvate (R01858, EC 2.7.1.40). Catalysed by pyruvate kinase: pyk.
- dCDP <=> dCMP. ATP + dCMP <=> ADP + dCDP (R01665, EC 2.7.4.25). Catalysed by CMP/dCMP kinase: K6T25_09375.
- L-Alanine <=> Pyruvate. L-Alanine + NAD+ + H2O <=> Pyruvate + Ammonia + NADH + H+ (R00396, EC 1.4.1.1). Catalysed by alanine dehydrogenase: K6T25_04400, K6T25_07215.
- 2,3-Dihydroxytoluene <=> 2-Hydroxy-6-keto-2,4-heptadienoate. 2,3-Dihydroxytoluene + Oxygen <=> 2-Hydroxy-6-keto-2,4-heptadienoate (R04089, EC 1.13.11.2). Catalysed by catechol 2,3-dioxygenase: K6T25_01000.
- Formate <=> CO2. Formate + NAD+ <=> H+ + CO2 + NADH (R00519, EC 1.17.1.9). Catalysed by formate dehydrogenase major subunit: fdhF (K6T25_04855), K6T25_08780; formate dehydrogenase iron-sulfur subunit: K6T25_08785.
- Formate <=> CO2. Formate + Coenzyme F420 <=> CO2 + Reduced coenzyme F420 (R10797, EC 1.17.98.3). Catalysed by formate dehydrogenase (coenzyme F420) alpha subunit: fdhF.
- 4-Guanidinobutanamide <=> 4-Guanidinobutanoate. 4-Guanidinobutanamide + H2O <=> 4-Guanidinobutanoate + Ammonia (R03180, EC 3.5.1.4). Catalysed by amidase: K6T25_12685, K6T25_13220.
- L-Arginine <=> 5-Guanidino-2-oxopentanoate. L-Arginine + Pyruvate <=> 5-Guanidino-2-oxopentanoate + L-Alanine (R08197, EC 2.6.1.84). Catalysed by arginine:pyruvate transaminase: K6T25_15350.
- Indole <=> L-Tryptophan. L-Serine + Indole <=> L-Tryptophan + H2O (R00674, EC 4.2.1.20). Catalysed by tryptophan synthase alpha chain: trpA; tryptophan synthase beta chain: trpB.
- D-Glucono-1,5-lactone <=> D-Glucose. D-Glucose + Quinone <=> D-Glucono-1,5-lactone + Hydroquinone (R00305, EC 1.1.5.9). Catalysed by glucose dehydrogenase: K6T25_13690.
- O-Phospho-L-serine <=> L-Cysteine. O-Phospho-L-serine + Hydrogen sulfide <=> L-Cysteine + Orthophosphate (R07274, EC 2.5.1.47). Catalysed by cysteine synthase: K6T25_11635.
- Thymidine <=> dTMP. ATP + Thymidine <=> ADP + dTMP (R01567, EC 2.7.1.21). Catalysed by thymidine kinase: K6T25_14625.
- Thymidine <=> dTMP. dTMP + H2O <=> Thymidine + Orthophosphate (R01569, EC 3.1.3.5). Catalysed by 5'/3'-nucleotidase: K6T25_07085, surE.
- 3-Oxopimeloyl-CoA <=> Glutaryl-CoA. 3-Oxopimeloyl-CoA + CoA <=> Glutaryl-CoA + Acetyl-CoA (R05586, EC 2.3.1.16). Catalysed by acetyl-CoA acyltransferase: K6T25_08000.
- Biotin <=> Biotinyl-5'-AMP. ATP + Biotin <=> Diphosphate + Biotinyl-5'-AMP (R01074, EC 6.3.4.15). Catalysed by BirA family transcriptional regulator, biotin operon repressor / biotin---[acetyl-CoA-carboxylase] ligase: K6T25_14795.
- Biotinyl-5'-AMP <=> Holo-[carboxylase]. Biotinyl-5'-AMP + Apo-[carboxylase] <=> AMP + Holo-[carboxylase] (R05145, EC 6.3.4.15). Catalysed by BirA family transcriptional regulator, biotin operon repressor / biotin---[acetyl-CoA-carboxylase] ligase: K6T25_14795.
- HCO3- <=> CO2. HCO3- + H+ <=> CO2 + H2O (R10092, EC 4.2.1.1). Catalysed by carbonic anhydrase: K6T25_09850, K6T25_12490.
- Starch <=> Dextrin. Starch <=> Dextrin + Maltose (R02112, EC 3.2.1.1). Catalysed by maltose alpha-D-glucosyltransferase / alpha-amylase: K6T25_04030.
- Maltodextrin <=> Maltose. Maltodextrin + H2O <=> Maltose (R11262, EC 3.2.1.1). Catalysed by maltose alpha-D-glucosyltransferase / alpha-amylase: K6T25_04030.
- Maltose <=> alpha,alpha-Trehalose (R01557, EC 5.4.99.16). Catalysed by maltose alpha-D-glucosyltransferase / alpha-amylase: K6T25_04030.
- Maltose <=> D-Glucose. Amylose + n D-Glucose <=> n Maltose (R05196, EC 2.4.1.25). Catalysed by 4-alpha-glucanotransferase: malQ.
- S-Adenosyl-L-homocysteine <=> S-Inosyl-L-homocysteine. S-Adenosyl-L-homocysteine + H2O <=> S-Inosyl-L-homocysteine + Ammonia (R00193, EC 3.5.4.28). Catalysed by 5-methylthioadenosine/S-adenosylhomocysteine deaminase: K6T25_06975.
- 4a-Hydroxytetrahydrobiopterin <=> Dihydrobiopterin. 4a-Hydroxytetrahydrobiopterin <=> Dihydrobiopterin + H2O (R04734, EC 4.2.1.96). Catalysed by 4a-hydroxytetrahydrobiopterin dehydratase: K6T25_08945.
- Tetrahydrobiopterin <=> 7,8-Dihydrobiopterin. Tetrahydrobiopterin + NADP+ <=> 7,8-Dihydrobiopterin + NADPH + H+ (R11765, EC 1.5.1.3). Catalysed by dihydrofolate reductase: K6T25_11175, K6T25_11855.
- Molybdoenzyme molybdenum cofactor <=> Guanylyl molybdenum cofactor. Molybdoenzyme molybdenum cofactor + GTP <=> Guanylyl molybdenum cofactor + Diphosphate (R11581, EC 2.7.7.77). Catalysed by molybdenum cofactor guanylyltransferase: K6T25_08710.
- Propanoate <=> Propanoyl-CoA. ATP + Propanoate + CoA <=> ADP + Orthophosphate + Propanoyl-CoA (R00920, EC 6.2.1.13). Catalysed by acetate---CoA ligase (ADP-forming): K6T25_12760.
- Propanoate <=> Propanoyl-CoA. ATP + Propanoate + CoA <=> AMP + Diphosphate + Propanoyl-CoA (R00925, EC 6.2.1.1). Catalysed by acetyl-CoA synthetase: acs, K6T25_09985, K6T25_13880.
- myo-Inositol 4-phosphate <=> myo-Inositol. myo-Inositol 4-phosphate + H2O <=> myo-Inositol + Orthophosphate (R01186, EC 3.1.3.25). Catalysed by myo-inositol-1(or 4)-monophosphatase: K6T25_00210, K6T25_09825, K6T25_10910.
- 4-Aminobutyraldehyde <=> 4-Aminobutanoate. 4-Aminobutyraldehyde + NADP+ + H2O <=> 4-Aminobutanoate + NADPH + H+ (R01986, EC 1.2.1.3). Catalysed by aldehyde dehydrogenase (NAD+): K6T25_05835.
- 4-Aminobutyraldehyde <=> 4-Aminobutanoate. 4-Aminobutyraldehyde + NAD+ + H2O <=> 4-Aminobutanoate + NADH + H+ (R02549, EC 1.2.1.3). Catalysed by aldehyde dehydrogenase (NAD+): K6T25_05835.
- 3,4-Dihydroxymandelaldehyde <=> 3,4-Dihydroxyphenylethyleneglycol. 3,4-Dihydroxyphenylethyleneglycol + NAD+ <=> 3,4-Dihydroxymandelaldehyde + NADH + H+ (R04880, EC 1.1.1.1). Catalysed by alcohol dehydrogenase: K6T25_01105, K6T25_04890.
- Creatinine <=> Creatine. Creatinine + H2O <=> Creatine (R01884, EC 3.5.2.10). Catalysed by creatinine amidohydrolase: K6T25_02585, K6T25_10990.
- N-Methylhydantoin <=> N-Carbamoylsarcosine. ATP + N-Methylhydantoin + 2 H2O <=> ADP + Orthophosphate + N-Carbamoylsarcosine (R03187, EC 3.5.2.14). Catalysed by N-methylhydantoinase A: K6T25_08680; N-methylhydantoinase B: K6T25_08685.
- Raffinose <=> Melibiose. Raffinose + H2O <=> Melibiose + D-Fructose (R02410, EC 3.2.1.26). Catalysed by beta-fructofuranosidase: K6T25_08280.
- Stachyose <=> D-Gal alpha 1->6D-Gal alpha 1->6D-Glucose. Stachyose + H2O <=> D-Gal alpha 1->6D-Gal alpha 1->6D-Glucose + D-Fructose (R03635, EC 3.2.1.26). Catalysed by beta-fructofuranosidase: K6T25_08280.
- sn-Glycerol 3-phosphate <=> Glycerol. ATP + Glycerol <=> ADP + sn-Glycerol 3-phosphate (R00847, EC 2.7.1.30). Catalysed by glycerol kinase: glpK (K6T25_10440).
- sn-Glycerol 3-phosphate <=> Glycerone phosphate. sn-Glycerol 3-phosphate + FAD <=> Glycerone phosphate + FADH2 (R00848, EC 1.1.5.3). Catalysed by glycerol-3-phosphate dehydrogenase: K6T25_10430, glpA (K6T25_10450); glycerol-3-phosphate dehydrogenase subunit B: glpB (K6T25_10455); glycerol-3-phosphate dehydrogenase subunit C: K6T25_10460.
- 4-Deoxy-L-threo-hex-4-enopyranuronate <=> 5-Dehydro-4-deoxy-D-glucuronate (R13196, EC 4.2.99.25). Catalysed by unsaturated pyranuronate lyase: K6T25_01335.
- CDP-diacylglycerol <=> Phosphatidylglycerophosphate. CDP-diacylglycerol + sn-Glycerol 3-phosphate <=> CMP + Phosphatidylglycerophosphate (R01801, EC 2.7.8.5). Catalysed by CDP-diacylglycerol---glycerol-3-phosphate 3-phosphatidyltransferase: K6T25_02840.
- D-Glucose 6-phosphate <=> D-Glucose. ATP + D-Glucose <=> ADP + D-Glucose 6-phosphate (R00299, EC 2.7.1.2). Catalysed by glucokinase: K6T25_04320.
- D-Glucose 6-phosphate <=> D-Fructose 6-phosphate (R00771, EC 5.3.1.9). Catalysed by glucose-6-phosphate isomerase: K6T25_08455.
- Glutathione <=> Cys-Gly. Glutathione + H2O <=> Cys-Gly + L-Glutamate (R00494, EC 3.4.19.13). Catalysed by gamma-glutamyltranspeptidase / glutathione hydrolase: K6T25_08560.
- Glutathione <=> (5-L-Glutamyl)-L-amino acid. Glutathione + L-Amino acid <=> Cys-Gly + (5-L-Glutamyl)-L-amino acid (R01262, EC 2.3.2.2). Catalysed by gamma-glutamyltranspeptidase / glutathione hydrolase: K6T25_08560.
- R-S-Glutathione <=> R-S-Cysteinylglycine. R-S-Glutathione + H2O <=> R-S-Cysteinylglycine + L-Glutamate (R03916, EC 2.3.2.2). Catalysed by gamma-glutamyltranspeptidase / glutathione hydrolase: K6T25_08560.
- 4-Hydroxy-2-oxoglutarate <=> Glyoxylate. 4-Hydroxy-2-oxoglutarate <=> Pyruvate + Glyoxylate (R00470, EC 4.1.3.42). Catalysed by 2-dehydro-3-deoxyphosphogluconate aldolase / (4S)-4-hydroxy-2-oxoglutarate aldolase: K6T25_09795.
- L-Asparagine <=> L-Aspartate. L-Asparagine + H2O <=> L-Aspartate + Ammonia (R00485, EC 3.5.1.1). Catalysed by L-asparaginase / beta-aspartyl-peptidase: K6T25_02845.
- L-Asparagine <=> L-Aspartate. ATP + L-Aspartate + L-Glutamine + H2O <=> AMP + Diphosphate + L-Asparagine + L-Glutamate (R00578, EC 6.3.5.4). Catalysed by asparagine synthase (glutamine-hydrolysing): K6T25_00520, K6T25_02050.
- ITP <=> IDP. ITP + H2O <=> IDP + Orthophosphate (R00719, EC 3.6.1.73). Catalysed by inosine/xanthosine triphosphatase: yjjX (K6T25_03025).
- ITP <=> IMP. ITP + H2O <=> IMP + Diphosphate (R00720, EC 3.6.1.66). Catalysed by XTP/dITP diphosphohydrolase: K6T25_08150.
- ITP <=> IDP. ATP + IDP <=> ADP + ITP (R00722, EC 2.7.4.6). Catalysed by nucleoside-diphosphate kinase: ndk.
- Ethanol <=> Acetaldehyde. Ethanol + NAD+ <=> Acetaldehyde + NADH + H+ (R00754, EC 1.1.1.1). Catalysed by alcohol dehydrogenase: K6T25_01105, K6T25_04890.
- ADP-ribose <=> D-Ribose 5-phosphate. ADP-ribose + H2O <=> AMP + D-Ribose 5-phosphate (R01054, EC 3.6.1.13, 3.6.1.-). Catalysed by ADP-ribose diphosphatase: K6T25_08100, K6T25_08630.
- O-Acetyl-L-homoserine <=> L-Homocysteine. O-Acetyl-L-homoserine + Hydrogen sulfide <=> L-Homocysteine + Acetate (R01287, EC 2.5.1.49). Catalysed by O-acetylhomoserine (thiol)-lyase: K6T25_06415, K6T25_06425.
- D-Xylose <=> D-Xylono-1,4-lactone. D-Xylose + NADP+ <=> D-Xylono-1,4-lactone + NADPH + H+ (R12643, EC 1.1.1.424). Catalysed by D-xylose 1-dehydrogenase (NADP+, D-xylono-1,4-lactone-forming): K6T25_10215, K6T25_13160.
- Cob(I)alamin <=> Cobamide coenzyme. ATP + Cob(I)alamin <=> Triphosphate + Cobamide coenzyme (R01492, EC 2.5.1.17). Catalysed by cob(I)alamin adenosyltransferase: K6T25_03845; cob(I)alamin adenosyltransferase: K6T25_05355.
- Deoxycytidine <=> dCMP. dCMP + H2O <=> Deoxycytidine + Orthophosphate (R01664, EC 3.1.3.5). Catalysed by 5'/3'-nucleotidase: K6T25_07085, surE.
- Pyridoxal <=> Pyridoxine. Pyridoxine + NADP+ <=> Pyridoxal + NADPH + H+ (R01708, EC 1.1.1.65). Catalysed by pyridoxine 4-dehydrogenase: K6T25_14380.
- O-Acetyl-L-homoserine <=> L-Homoserine. Acetyl-CoA + L-Homoserine <=> CoA + O-Acetyl-L-homoserine (R01776, EC 2.3.1.31). Catalysed by homoserine O-acetyltransferase/O-succinyltransferase: K6T25_06420.
- O-Acetyl-L-homoserine <=> L-Homocysteine. O-Acetyl-L-homoserine + Thiosulfate + Thioredoxin + H+ <=> L-Homocysteine + Sulfite + Thioredoxin disulfide + Acetate (R02026). Catalysed by O-acetylhomoserine (thiol)-lyase: K6T25_06415, K6T25_06425.
- Imidazole-4-acetaldehyde <=> Imidazole-4-acetate. Imidazole-4-acetaldehyde + NAD+ + H2O <=> Imidazole-4-acetate + NADH + H+ (R04065, EC 1.2.1.3). Catalysed by aldehyde dehydrogenase (NAD+): K6T25_05835.
- Nicotinamide-beta-riboside <=> Nicotinamide D-ribonucleotide. Nicotinamide D-ribonucleotide + H2O <=> Nicotinamide-beta-riboside + Orthophosphate (R02323, EC 3.1.3.5). Catalysed by 5'/3'-nucleotidase: K6T25_07085, surE.
- Nicotinamide D-ribonucleotide <=> NAD+. ATP + Nicotinamide D-ribonucleotide <=> Diphosphate + NAD+ (R00137, EC 2.7.7.1). Catalysed by nicotinamide-nucleotide adenylyltransferase: K6T25_02755, K6T25_13725.
- Nicotinamide D-ribonucleotide <=> Nicotinate D-ribonucleotide. Nicotinamide D-ribonucleotide + H2O <=> Nicotinate D-ribonucleotide + Ammonia (R02322, EC 3.5.1.42). Catalysed by nicotinamide-nucleotide amidase: K6T25_05690.
- Deoxycytidine <=> Deoxyuridine. Deoxycytidine + H2O <=> Deoxyuridine + Ammonia (R02485, EC 3.5.4.5). Catalysed by cytidine deaminase: cdd.
- Deoxyuridine <=> dUMP. ATP + Deoxyuridine <=> ADP + dUMP (R02099, EC 2.7.1.21). Catalysed by thymidine kinase: K6T25_14625.
- Deoxyuridine <=> dUMP. dUMP + H2O <=> Deoxyuridine + Orthophosphate (R02102, EC 3.1.3.5). Catalysed by 5'/3'-nucleotidase: K6T25_07085, surE.
- Deoxyuridine <=> Uracil. Deoxyuridine + Orthophosphate <=> Uracil + 2-Deoxy-D-ribose 1-phosphate (R02484, EC 2.4.2.3). Catalysed by uridine phosphorylase: K6T25_12065.
- (R)-S-Lactoylglutathione <=> Methylglyoxal. (R)-S-Lactoylglutathione <=> Glutathione + Methylglyoxal (R02530, EC 4.4.1.5). Catalysed by lactoylglutathione lyase: K6T25_05455, K6T25_15030.
- beta-D-Fructose 6-phosphate <=> alpha-D-Glucose 6-phosphate. alpha-D-Glucose 6-phosphate <=> beta-D-Fructose 6-phosphate (R02740, EC 5.3.1.9). Catalysed by glucose-6-phosphate isomerase: K6T25_08455.
- 2-Deoxy-D-ribose 1-phosphate <=> 2-Deoxy-D-ribose 5-phosphate (R02749, EC 5.4.2.7). Catalysed by phosphopentomutase: K6T25_10295.
- 2-Deoxy-D-ribose 5-phosphate <=> D-Glyceraldehyde 3-phosphate. 2-Deoxy-D-ribose 5-phosphate <=> D-Glyceraldehyde 3-phosphate + Acetaldehyde (R01066, EC 4.1.2.4). Catalysed by deoxyribose-phosphate aldolase: deoC (K6T25_02860).
- 3-Oxoacyl-[acyl-carrier protein] <=> (3R)-3-Hydroxyacyl-[acyl-carrier protein]. (3R)-3-Hydroxyacyl-[acyl-carrier protein] + NADP+ <=> 3-Oxoacyl-[acyl-carrier protein] + NADPH + H+ (R02767, EC 1.1.1.100). Catalysed by 3-oxoacyl-[acyl-carrier protein] reductase: K6T25_05125, K6T25_05995.
- XTP <=> Xanthosine 5'-phosphate. XTP + H2O <=> Xanthosine 5'-phosphate + Diphosphate (R02720, EC 3.6.1.66). Catalysed by XTP/dITP diphosphohydrolase: K6T25_08150.
- 4-Trimethylammoniobutanal <=> 4-Trimethylammoniobutanoate. 4-Trimethylammoniobutanal + NAD+ + H2O <=> 4-Trimethylammoniobutanoate + NADH + H+ (R03283, EC 1.2.1.3). Catalysed by aldehyde dehydrogenase (NAD+): K6T25_05835.
- 3'-AMP <=> Adenosine. 3'-AMP + H2O <=> Adenosine + Orthophosphate (R01562, EC 3.1.3.6). Catalysed by 5'/3'-nucleotidase: K6T25_07085, surE.
- 3'-UMP <=> Uridine. 3'-UMP + H2O <=> Uridine + Orthophosphate (R01877, EC 3.1.3.6). Catalysed by 5'/3'-nucleotidase: K6T25_07085, surE.
- Carbamate <=> Carbamoyl phosphate. ATP + Carbamate <=> ADP + Carbamoyl phosphate (R01395, EC 6.3.5.5). Catalysed by carbamoyl-phosphate synthase large subunit: carB; carbamoyl-phosphate synthase small subunit: carA.
- L-Selenocysteine <=> L-Alanine + Hydrogen selenide. L-Selenocysteine + Reduced acceptor <=> Hydrogen selenide + L-Alanine + Acceptor (R03599, EC 4.4.1.16). Catalysed by cysteine desulfurase / selenocysteine lyase: K6T25_06940, K6T25_13225.
- Glutaminyl-tRNA <=> L-Glutamyl-tRNA(Gln). Glutaminyl-tRNA + L-Glutamate + Orthophosphate + ADP <=> L-Glutamyl-tRNA(Gln) + L-Glutamine + ATP + H2O (R03905, EC 6.3.5.7). Catalysed by aspartyl-tRNA(Asn)/glutamyl-tRNA(Gln) amidotransferase subunit A: gatA (K6T25_00540), K6T25_08675; aspartyl-tRNA(Asn)/glutamyl-tRNA(Gln) amidotransferase subunit B: gatB (K6T25_05275); aspartyl-tRNA(Asn)/glutamyl-tRNA(Gln) amidotransferase subunit C: gatC (K6T25_00535); glutamyl-tRNA(Gln) amidotransferase subunit E: gatE (K6T25_14270); glutamyl-tRNA(Gln) amidotransferase subunit D: gatD (K6T25_02515).
- 3'-CMP <=> Cytidine. 3'-CMP + H2O <=> Cytidine + Orthophosphate (R02370, EC 3.1.3.6). Catalysed by 5'/3'-nucleotidase: K6T25_07085, surE.
- 2-Methylbut-2-enoyl-CoA <=> (S)-2-Methylbutanoyl-CoA. (S)-2-Methylbutanoyl-CoA + Acceptor <=> 2-Methylbut-2-enoyl-CoA + Reduced acceptor (R03172, EC 1.3.8.7). Catalysed by acyl-CoA dehydrogenase: K6T25_03195, K6T25_13740.
- 5-Hydroxyindoleacetaldehyde <=> 5-Hydroxyindoleacetate. 5-Hydroxyindoleacetaldehyde + NAD+ + H2O <=> 5-Hydroxyindoleacetate + H+ + NADH (R04903, EC 1.2.1.3). Catalysed by aldehyde dehydrogenase (NAD+): K6T25_05835.
- Selenohomocysteine <=> L-Selenomethionine. Selenohomocysteine + 5-Methyltetrahydropteroyltri-L-glutamate <=> L-Selenomethionine + Tetrahydropteroyltri-L-glutamate (R09365, EC 2.1.1.14). Catalysed by 5-methyltetrahydropteroyltriglutamate--homocysteine methyltransferase: K6T25_00060, K6T25_00065, K6T25_13110.
- L-Selenomethionine <=> Selenomethionyl-tRNA(Met). ATP + L-Selenomethionine + tRNA(Met) <=> AMP + Diphosphate + Selenomethionyl-tRNA(Met) (R04773, EC 6.1.1.10). Catalysed by methionyl-tRNA synthetase: metG (K6T25_00985).
- Guanosine 3'-phosphate <=> Guanosine. Guanosine 3'-phosphate + H2O <=> Guanosine + Orthophosphate (R02148, EC 3.1.3.6). Catalysed by 5'/3'-nucleotidase: K6T25_07085, surE.
- trans-3-Chloroacrylic acid <=> trans-3-Chloroallyl aldehyde. trans-3-Chloroallyl aldehyde + H2O <=> trans-3-Chloroacrylic acid + 2 H+ (R05237, EC 1.2.1.3). Catalysed by aldehyde dehydrogenase (NAD+): K6T25_05835.
- trans-3-Chloroallyl aldehyde <=> trans-3-Chloro-2-propene-1-ol. trans-3-Chloro-2-propene-1-ol + NAD+ <=> trans-3-Chloroallyl aldehyde + NADH + H+ (R05233, EC 1.1.1.1). Catalysed by alcohol dehydrogenase: K6T25_01105, K6T25_04890.
- cis-3-Chloroacrylic acid <=> cis-3-Chloroallyl aldehyde. cis-3-Chloroallyl aldehyde + H2O <=> cis-3-Chloroacrylic acid + 2 H+ (R05238, EC 1.2.1.3). Catalysed by aldehyde dehydrogenase (NAD+): K6T25_05835.
- cis-3-Chloroallyl aldehyde <=> cis-3-Chloro-2-propene-1-ol. cis-3-Chloro-2-propene-1-ol + NAD+ <=> cis-3-Chloroallyl aldehyde + NADH + H+ (R05234, EC 1.1.1.1). Catalysed by alcohol dehydrogenase: K6T25_01105, K6T25_04890.
- Chloroacetic acid <=> Chloroacetaldehyde. Chloroacetaldehyde + NAD+ + H2O <=> Chloroacetic acid + NADH + H+ (R05286, EC 1.2.1.3). Catalysed by aldehyde dehydrogenase (NAD+): K6T25_05835.
- Chloroacetic acid <=> Glycolate. Chloroacetic acid + H2O <=> Glycolate + Hydrochloric acid (R05287, EC 3.8.1.2). Catalysed by 2-haloacid dehalogenase: K6T25_05555.
- 4-Chlorocatechol <=> 5-Chloro-2-hydroxymuconic semialdehyde. 4-Chlorocatechol + Oxygen <=> 5-Chloro-2-hydroxymuconic semialdehyde (R05406, EC 1.13.11.2). Catalysed by catechol 2,3-dioxygenase: K6T25_01000.
- L-Allothreonine <=> Glycine. L-Allothreonine <=> Glycine + Acetaldehyde (R06171, EC 4.1.2.48). Catalysed by threonine aldolase: K6T25_06080.
- (R)-Lipoate <=> Lipoyl-AMP. ATP + (R)-Lipoate <=> Diphosphate + Lipoyl-AMP (R07770, EC 6.3.1.20). Catalysed by lipoate---protein ligase: K6T25_04500.
- (S)-2-Aminobutanoate <=> 2-Oxobutanoate. (S)-2-Aminobutanoate + 2-Oxoglutarate <=> 2-Oxobutanoate + L-Glutamate (R10991, EC 2.6.1.42). Catalysed by branched-chain amino acid aminotransferase: K6T25_03380, K6T25_05755.
- (R)-Lipoate <=> Enzyme N6-(lipoyl)lysine. ATP + (R)-Lipoate + [Lipoyl-carrier protein]-L-lysine <=> Protein N6-(lipoyl)lysine + AMP + Diphosphate (R11143, EC 6.3.1.20). Catalysed by lipoate---protein ligase: K6T25_04500.
- Triacylated phosphatidyl-myo-inositol tetramannoside <=> Triacylated phosphatidyl-myo-inositol pentamannoside. beta-D-Mannosylphosphodecaprenol + Triacylated phosphatidyl-myo-inositol tetramannoside <=> Decaprenol phosphate + Triacylated phosphatidyl-myo-inositol pentamannoside (R11997, EC 2.4.1.-). Catalysed by alpha-1,2-mannosyltransferase: K6T25_01980.
- (R)-Lipoate <=> Lipoylprotein. ATP + (R)-Lipoate + Glycine cleavage system H <=> Lipoylprotein + AMP + Diphosphate (R12433, EC 6.3.1.20). Catalysed by lipoate---protein ligase: K6T25_04500.
- Dihydrolipoate <=> Dihydrolipoyl-AMP. ATP + Dihydrolipoate <=> Dihydrolipoyl-AMP + Diphosphate (R12434). Catalysed by lipoate---protein ligase: K6T25_04500.

Other genes on the map:
- ahaH (K6T25_03475): ATP synthase archaeal subunit H [K02107]
- K6T25_03445: ATP synthase subunit A [K02117; EC 7.1.2.2, 7.2.2.1]
- K6T25_03440: ATP synthase subunit B [K02118]
- K6T25_03455: V-type ATP synthase subunit C [K02119]
- K6T25_03435: V-type ATP synthase subunit D [K02120]
- K6T25_03460: V-type ATP synthase subunit E [K02121]
- K6T25_03450: V-type ATP synthase subunit F [K02122]
- K6T25_03470: V-type ATP synthase subunit I [K02123]
- K6T25_03465: F0F1 ATP synthase subunit C [K02124]
- K6T25_05500: cbb3-type cytochrome c oxidase subunit I [K02274; EC 7.1.1.9]
- K6T25_13205: b(o/a)3-type cytochrome-c oxidase subunit 1 [K02274; EC 7.1.1.9]
- coxB (K6T25_09750): cytochrome c oxidase subunit II [K02275; EC 7.1.1.9]
- K6T25_13200: cytochrome c oxidase subunit II [K02275; EC 7.1.1.9]
- K6T25_10060: heme-copper oxidase subunit III [K02276; EC 7.1.1.9]
- K6T25_11890: FAD-dependent oxidoreductase [K03885; EC 1.6.5.9]
- K6T25_12060: FAD-dependent oxidoreductase [K03885; EC 1.6.5.9]
- K6T25_07415: DoxX family membrane protein [K16937; EC 1.8.5.2]
- K6T25_07515: DoxX family protein [K16937; EC 1.8.5.2]
- K6T25_12690: DoxX family protein [K16937; EC 1.8.5.2]
- K6T25_00770: glucose 1-dehydrogenase [K22969; EC 1.1.1.47]

Modules complete in this genome:
- Valine/isoleucine biosynthesis, pyruvate => valine / 2-oxobutanoate => isoleucine (M00019)
- Tryptophan biosynthesis, chorismate => tryptophan (M00023)
- C10-C20 isoprenoid biosynthesis, bacteria (M00364)
- C10-C20 isoprenoid biosynthesis, archaea (M00365)
- Histidine biosynthesis, PRPP => histidine (M00026)
- De novo purine biosynthesis, PRPP + glutamine => IMP (M00048)
- Adenine ribonucleotide biosynthesis, IMP => ADP,ATP (M00049)
- De novo pyrimidine biosynthesis, glutamine (+ PRPP) => UMP (M00051)
- Pyrimidine ribonucleotide biosynthesis, UMP => UDP/UTP,CDP/CTP (M00052)
- beta-Oxidation, acyl-CoA synthesis (M00086)
- Polyamine biosynthesis, arginine => agmatine => putrescine => spermidine (M00133)
- Succinate dehydrogenase, prokaryotes (M00149)
- Citrate cycle, first carbon oxidation, oxaloacetate => 2-oxoglutarate (M00010)
- Citrate cycle, second carbon oxidation, 2-oxoglutarate => oxaloacetate (M00011)
- Glyoxylate cycle (M00012)
- Glycolysis, core module involving three-carbon compounds (M00002)
- PRPP biosynthesis, ribose-5P => PRPP (M00005)
- Citrate cycle (TCA cycle, Krebs cycle) (M00009)
- Threonine biosynthesis, aspartate => homoserine => threonine (M00018)
- F420 biosynthesis, archaea (M00378)
- Propanoyl-CoA metabolism, propanoyl-CoA => succinyl-CoA (M00741)
- Ornithine biosynthesis, mediated by LysW, glutamate => ornithine (M00763)
- Cytochrome c oxidase, prokaryotes (M00155)
- UDP-Glc biosynthesis, Glc => UDP-Glc (M00549)
- Glycine cleavage system (M00621)
- Isoleucine biosynthesis, threonine => 2-oxobutanoate => isoleucine (M00570)
- V/A-type ATPase, prokaryotes (M00159)
- Leucine biosynthesis, 2-oxoisovalerate => 2-oxoisocaproate (M00432)
- CAM (Crassulacean acid metabolism), dark (M00168)
- Pyruvate oxidation, pyruvate => acetyl-CoA (M00307)
- Semi-phosphorylative Entner-Doudoroff pathway, gluconate => glycerate-3P (M00308)
- C5 isoprenoid biosynthesis, mevalonate pathway, archaea (M00849)
- Arginine biosynthesis, ornithine => arginine (M00844)
- Heme biosynthesis, archaea, siroheme => heme (M00847)
- Molybdenum cofactor biosynthesis, GTP => molybdenum cofactor (M00880)
- Coenzyme A biosynthesis, archaea, 2-oxoisovalerate => 4-phosphopantoate => CoA (M00914)
- Pentose bisphosphate pathway (nucleoside degradation), archaea, nucleoside/NMP => 3-PGA/glycerone phosphate (M00968)
- Pyridoxal phosphate biosynthesis, R5P + glyceraldehyde-3P + glutamine => pyridoxal-P (M00916)
- Bacterioruberin biosynthesis, archaea, lycopene => bacterioruberin (M01041)
